One subsystem of Skeletal Muscle ['T3(81437)'] (ACabbia/tissueModels-distance), a genome-scale metabolic model of an organism or community that the file does not name: 623 reactions and 145 genes (part 1 of 4).
The model file names no subsystems; reactions are grouped by the subsystem or pathway that their identifiers have in BiGG, VMH, KEGG or MetaCyc, so a group may be only a fragment of its pathway.

1. Hydrolysis of glycylsarcosine for uptake
   Glycylsarcosine + H2O <=> glycine + sarcosine  (cytoplasm)
   Genes: HGNC:2073

2. Y+LAT2 Utilized transport
   L-alanine [extracellular space] + glycine [cytoplasm] + sodium(1+) [extracellular space] => L-alanine [cytoplasm] + glycine [extracellular space] + sodium(1+) [cytoplasm]
   Genes: HGNC:11064

3. L-alanine/L-cysteine Na-dependent exchange (Cys-L in)
   L-alanine [cytoplasm] + L-cysteine [extracellular space] + sodium(1+) [extracellular space] => L-alanine [extracellular space] + L-cysteine [cytoplasm] + sodium(1+) [cytoplasm]
   Genes: HGNC:10942 or HGNC:10943

4. L-alanine/L-cysteine Na-dependent exchange (Ala-L in)
   L-alanine [extracellular space] + L-cysteine [cytoplasm] + sodium(1+) [extracellular space] => L-alanine [cytoplasm] + L-cysteine [extracellular space] + sodium(1+) [cytoplasm]
   Genes: HGNC:10942 or HGNC:10943

5. L-alanine/L-serine Na-dependent exchange (Ser-L in)
   L-alanine [cytoplasm] + sodium(1+) [extracellular space] + L-serine [extracellular space] => L-alanine [extracellular space] + sodium(1+) [cytoplasm] + L-serine [cytoplasm]
   Genes: HGNC:10942 or HGNC:10943

6. L-alanine/L-serine Na-dependent exchange (Ala-L in)
   L-alanine [extracellular space] + sodium(1+) [extracellular space] + L-serine [cytoplasm] => L-alanine [cytoplasm] + sodium(1+) [cytoplasm] + L-serine [extracellular space]
   Genes: HGNC:10942 or HGNC:10943

7. L-alanine/L-threonine Na-dependent exchange (Thr-L in)
   L-alanine [cytoplasm] + sodium(1+) [extracellular space] + L-threonine [extracellular space] => L-alanine [extracellular space] + sodium(1+) [cytoplasm] + L-threonine [cytoplasm]
   Genes: HGNC:10942 or HGNC:10943

8. Alanine-Sodium symporter
   L-alanine [extracellular space] + sodium(1+) [extracellular space] => L-alanine [cytoplasm] + sodium(1+) [cytoplasm]
   Genes: HGNC:11047 or HGNC:11057 or HGNC:11060 or HGNC:11061 or HGNC:13447 or HGNC:13448 or (HGNC:13557 and HGNC:27960) or HGNC:14679 or (HGNC:27960 and HGNC:29437)

9. Y+LAT2 Utilized transport
   L-alanine [cytoplasm] + glycine [extracellular space] + sodium(1+) [extracellular space] => L-alanine [extracellular space] + glycine [cytoplasm] + sodium(1+) [cytoplasm]
   Genes: HGNC:11064

10. L-alanine/L-threonine Na-dependent exchange (Ala-L in)
   L-alanine [extracellular space] + sodium(1+) [extracellular space] + L-threonine [cytoplasm] => L-alanine [cytoplasm] + sodium(1+) [cytoplasm] + L-threonine [extracellular space]
   Genes: HGNC:10942 or HGNC:10943

11. Y+LAT2 Utilized transport
   L-alanine [cytoplasm] + L-methionine [extracellular space] + sodium(1+) [extracellular space] => L-alanine [extracellular space] + L-methionine [cytoplasm] + sodium(1+) [cytoplasm]
   Genes: HGNC:11064

12. Y+LAT2 Utilized transport
   L-alanine [extracellular space] + L-methionine [cytoplasm] + sodium(1+) [extracellular space] => L-alanine [cytoplasm] + L-methionine [extracellular space] + sodium(1+) [cytoplasm]
   Genes: HGNC:11064

13. Y+LAT2 Utilized transport
   L-alanine [cytoplasm] + sodium(1+) [extracellular space] + L-tryptophan [extracellular space] => L-alanine [extracellular space] + sodium(1+) [cytoplasm] + L-tryptophan [cytoplasm]
   Genes: HGNC:11064

14. Y+LAT2 Utilized transport
   L-alanine [extracellular space] + sodium(1+) [extracellular space] + L-tryptophan [cytoplasm] => L-alanine [cytoplasm] + sodium(1+) [cytoplasm] + L-tryptophan [extracellular space]
   Genes: HGNC:11064

15. Y+LAT2 Utilized transport
   L-alanine [cytoplasm] + sodium(1+) [extracellular space] + L-phenylalanine [extracellular space] => L-alanine [extracellular space] + sodium(1+) [cytoplasm] + L-phenylalanine [cytoplasm]
   Genes: HGNC:11064

16. Y+LAT2 Utilized transport
   L-alanine [extracellular space] + sodium(1+) [extracellular space] + L-phenylalanine [cytoplasm] => L-alanine [cytoplasm] + sodium(1+) [cytoplasm] + L-phenylalanine [extracellular space]
   Genes: HGNC:11064

17. Y+LAT2 Utilized transport
   L-alanine [cytoplasm] + sodium(1+) [extracellular space] + L-tyrosine [extracellular space] => L-alanine [extracellular space] + sodium(1+) [cytoplasm] + L-tyrosine [cytoplasm]
   Genes: HGNC:11064

18. Y+LAT2 Utilized transport
   L-alanine [extracellular space] + sodium(1+) [extracellular space] + L-tyrosine [cytoplasm] => L-alanine [cytoplasm] + sodium(1+) [cytoplasm] + L-tyrosine [extracellular space]
   Genes: HGNC:11064

19. Y+LAT2 Utilized transport
   L-alanine [cytoplasm] + L-leucine [extracellular space] + sodium(1+) [extracellular space] => L-alanine [extracellular space] + L-leucine [cytoplasm] + sodium(1+) [cytoplasm]
   Genes: HGNC:11064

20. Y+LAT2 Utilized transport
   L-alanine [extracellular space] + L-leucine [cytoplasm] + sodium(1+) [extracellular space] => L-alanine [cytoplasm] + L-leucine [extracellular space] + sodium(1+) [cytoplasm]
   Genes: HGNC:11064

21. Y+LAT2 Utilized transport
   L-alanine [cytoplasm] + sodium(1+) [extracellular space] + L-proline [extracellular space] => L-alanine [extracellular space] + sodium(1+) [cytoplasm] + L-proline [cytoplasm]
   Genes: HGNC:11064

22. Y+LAT2 Utilized transport
   L-alanine [extracellular space] + sodium(1+) [extracellular space] + L-proline [cytoplasm] => L-alanine [cytoplasm] + sodium(1+) [cytoplasm] + L-proline [extracellular space]
   Genes: HGNC:11064

23. Y+LAT2 Utilized transport
   L-alanine [cytoplasm] + sodium(1+) [extracellular space] + L-valine [extracellular space] => L-alanine [extracellular space] + sodium(1+) [cytoplasm] + L-valine [cytoplasm]
   Genes: HGNC:11064

24. Y+LAT2 Utilized transport
   L-alanine [extracellular space] + sodium(1+) [extracellular space] + L-valine [cytoplasm] => L-alanine [cytoplasm] + sodium(1+) [cytoplasm] + L-valine [extracellular space]
   Genes: HGNC:11064

25. Y+LAT2 Utilized transport
   L-alanine [cytoplasm] + L-homoserine [extracellular space] + sodium(1+) [extracellular space] => L-alanine [extracellular space] + L-homoserine [cytoplasm] + sodium(1+) [cytoplasm]
   Genes: HGNC:11064

26. Y+LAT2 Utilized transport
   L-alanine [extracellular space] + L-homoserine [cytoplasm] + sodium(1+) [extracellular space] => L-alanine [cytoplasm] + L-homoserine [extracellular space] + sodium(1+) [cytoplasm]
   Genes: HGNC:11064

27. Y+LAT2 Utilized transport
   L-alanine [cytoplasm] + L-isoleucine [extracellular space] + sodium(1+) [extracellular space] => L-alanine [extracellular space] + L-isoleucine [cytoplasm] + sodium(1+) [cytoplasm]
   Genes: HGNC:11064

28. Y+LAT2 Utilized transport
   L-alanine [extracellular space] + L-isoleucine [cytoplasm] + sodium(1+) [extracellular space] => L-alanine [cytoplasm] + L-isoleucine [extracellular space] + sodium(1+) [cytoplasm]
   Genes: HGNC:11064

29. Y+LAT2 Utilized transport
   glycine [cytoplasm] + L-isoleucine [extracellular space] + sodium(1+) [extracellular space] => glycine [extracellular space] + L-isoleucine [cytoplasm] + sodium(1+) [cytoplasm]
   Genes: HGNC:11064

30. glycine transport via sodium symport
   glycine [extracellular space] + sodium(1+) [extracellular space] => glycine [cytoplasm] + sodium(1+) [cytoplasm]
   Genes: HGNC:11047 or HGNC:13447 or HGNC:13448 or (HGNC:13557 and HGNC:27960) or HGNC:14679 or (HGNC:27960 and HGNC:29437)

31. Y+LAT2 Utilized transport
   L-glutamine [extracellular space] + glycine [cytoplasm] + sodium(1+) [extracellular space] => L-glutamine [cytoplasm] + glycine [extracellular space] + sodium(1+) [cytoplasm]
   Genes: HGNC:11064

32. Y+LAT2 Utilized transport
   L-glutamine [cytoplasm] + glycine [extracellular space] + sodium(1+) [extracellular space] => L-glutamine [extracellular space] + glycine [cytoplasm] + sodium(1+) [cytoplasm]
   Genes: HGNC:11064

33. L-glutamine reversible transport via sodium symport
   L-glutamine [extracellular space] + sodium(1+) [extracellular space] => L-glutamine [cytoplasm] + sodium(1+) [cytoplasm]
   Genes: HGNC:11047 or HGNC:13447 or HGNC:13448 or (HGNC:13557 and HGNC:27960) or HGNC:14679 or (HGNC:27960 and HGNC:29437)

34. Y+LAT2 Utilized transport
   L-glutamine [cytoplasm] + L-methionine [extracellular space] + sodium(1+) [extracellular space] => L-glutamine [extracellular space] + L-methionine [cytoplasm] + sodium(1+) [cytoplasm]
   Genes: HGNC:11064

35. Y+LAT2 Utilized transport
   L-glutamine [extracellular space] + L-methionine [cytoplasm] + sodium(1+) [extracellular space] => L-glutamine [cytoplasm] + L-methionine [extracellular space] + sodium(1+) [cytoplasm]
   Genes: HGNC:11064

36. Y+LAT2 Utilized transport
   L-glutamine [cytoplasm] + sodium(1+) [extracellular space] + L-tryptophan [extracellular space] => L-glutamine [extracellular space] + sodium(1+) [cytoplasm] + L-tryptophan [cytoplasm]
   Genes: HGNC:11064

37. Y+LAT2 Utilized transport
   L-glutamine [extracellular space] + sodium(1+) [extracellular space] + L-tryptophan [cytoplasm] => L-glutamine [cytoplasm] + sodium(1+) [cytoplasm] + L-tryptophan [extracellular space]
   Genes: HGNC:11064

38. Y+LAT2 Utilized transport
   L-glutamine [cytoplasm] + sodium(1+) [extracellular space] + L-phenylalanine [extracellular space] => L-glutamine [extracellular space] + sodium(1+) [cytoplasm] + L-phenylalanine [cytoplasm]
   Genes: HGNC:11064

39. Y+LAT2 Utilized transport
   L-glutamine [extracellular space] + sodium(1+) [extracellular space] + L-phenylalanine [cytoplasm] => L-glutamine [cytoplasm] + sodium(1+) [cytoplasm] + L-phenylalanine [extracellular space]
   Genes: HGNC:11064

40. Y+LAT2 Utilized transport
   L-glutamine [cytoplasm] + sodium(1+) [extracellular space] + L-tyrosine [extracellular space] => L-glutamine [extracellular space] + sodium(1+) [cytoplasm] + L-tyrosine [cytoplasm]
   Genes: HGNC:11064

41. Y+LAT2 Utilized transport
   L-glutamine [extracellular space] + sodium(1+) [extracellular space] + L-tyrosine [cytoplasm] => L-glutamine [cytoplasm] + sodium(1+) [cytoplasm] + L-tyrosine [extracellular space]
   Genes: HGNC:11064

42. Y+LAT2 Utilized transport
   L-glutamine [cytoplasm] + L-leucine [extracellular space] + sodium(1+) [extracellular space] => L-glutamine [extracellular space] + L-leucine [cytoplasm] + sodium(1+) [cytoplasm]
   Genes: HGNC:11064

43. Y+LAT2 Utilized transport
   L-glutamine [extracellular space] + L-leucine [cytoplasm] + sodium(1+) [extracellular space] => L-glutamine [cytoplasm] + L-leucine [extracellular space] + sodium(1+) [cytoplasm]
   Genes: HGNC:11064

44. Y+LAT2 Utilized transport
   L-glutamine [cytoplasm] + sodium(1+) [extracellular space] + L-proline [extracellular space] => L-glutamine [extracellular space] + sodium(1+) [cytoplasm] + L-proline [cytoplasm]
   Genes: HGNC:11064

45. Y+LAT2 Utilized transport
   L-glutamine [extracellular space] + sodium(1+) [extracellular space] + L-proline [cytoplasm] => L-glutamine [cytoplasm] + sodium(1+) [cytoplasm] + L-proline [extracellular space]
   Genes: HGNC:11064

46. Y+LAT2 Utilized transport
   L-glutamine [cytoplasm] + sodium(1+) [extracellular space] + L-valine [extracellular space] => L-glutamine [extracellular space] + sodium(1+) [cytoplasm] + L-valine [cytoplasm]
   Genes: HGNC:11064

47. Y+LAT2 Utilized transport
   L-glutamine [extracellular space] + sodium(1+) [extracellular space] + L-valine [cytoplasm] => L-glutamine [cytoplasm] + sodium(1+) [cytoplasm] + L-valine [extracellular space]
   Genes: HGNC:11064

48. Y+LAT2 Utilized transport
   L-glutamine [cytoplasm] + L-homoserine [extracellular space] + sodium(1+) [extracellular space] => L-glutamine [extracellular space] + L-homoserine [cytoplasm] + sodium(1+) [cytoplasm]
   Genes: HGNC:11064

49. Y+LAT2 Utilized transport
   L-glutamine [extracellular space] + L-homoserine [cytoplasm] + sodium(1+) [extracellular space] => L-glutamine [cytoplasm] + L-homoserine [extracellular space] + sodium(1+) [cytoplasm]
   Genes: HGNC:11064

50. Y+LAT2 Utilized transport
   L-glutamine [cytoplasm] + L-isoleucine [extracellular space] + sodium(1+) [extracellular space] => L-glutamine [extracellular space] + L-isoleucine [cytoplasm] + sodium(1+) [cytoplasm]
   Genes: HGNC:11064

51. Y+LAT2 Utilized transport
   L-glutamine [extracellular space] + L-isoleucine [cytoplasm] + sodium(1+) [extracellular space] => L-glutamine [cytoplasm] + L-isoleucine [extracellular space] + sodium(1+) [cytoplasm]
   Genes: HGNC:11064

52. Y+LAT2 Utilized transport
   L-isoleucine [extracellular space] + sodium(1+) [extracellular space] + L-serine [cytoplasm] => L-isoleucine [cytoplasm] + sodium(1+) [cytoplasm] + L-serine [extracellular space]
   Genes: HGNC:11064

53. Y+LAT2 Utilized transport
   glycine [extracellular space] + L-isoleucine [cytoplasm] + sodium(1+) [extracellular space] => glycine [cytoplasm] + L-isoleucine [extracellular space] + sodium(1+) [cytoplasm]
   Genes: HGNC:11064

54. Y+LAT2 Utilized transport
   glycine [cytoplasm] + sodium(1+) [extracellular space] + L-serine [extracellular space] => glycine [extracellular space] + sodium(1+) [cytoplasm] + L-serine [cytoplasm]
   Genes: HGNC:11064

55. Y+LAT2 Utilized transport
   glycine [extracellular space] + sodium(1+) [extracellular space] + L-serine [cytoplasm] => glycine [cytoplasm] + sodium(1+) [cytoplasm] + L-serine [extracellular space]
   Genes: HGNC:11064

56. Y+LAT2 Utilized transport
   glycine [cytoplasm] + L-methionine [extracellular space] + sodium(1+) [extracellular space] => glycine [extracellular space] + L-methionine [cytoplasm] + sodium(1+) [cytoplasm]
   Genes: HGNC:11064

57. Y+LAT2 Utilized transport
   glycine [extracellular space] + L-methionine [cytoplasm] + sodium(1+) [extracellular space] => glycine [cytoplasm] + L-methionine [extracellular space] + sodium(1+) [cytoplasm]
   Genes: HGNC:11064

58. Y+LAT2 Utilized transport
   glycine [cytoplasm] + sodium(1+) [extracellular space] + L-tryptophan [extracellular space] => glycine [extracellular space] + sodium(1+) [cytoplasm] + L-tryptophan [cytoplasm]
   Genes: HGNC:11064

59. Y+LAT2 Utilized transport
   glycine [extracellular space] + sodium(1+) [extracellular space] + L-tryptophan [cytoplasm] => glycine [cytoplasm] + sodium(1+) [cytoplasm] + L-tryptophan [extracellular space]
   Genes: HGNC:11064

60. Y+LAT2 Utilized transport
   glycine [cytoplasm] + sodium(1+) [extracellular space] + L-phenylalanine [extracellular space] => glycine [extracellular space] + sodium(1+) [cytoplasm] + L-phenylalanine [cytoplasm]
   Genes: HGNC:11064

61. Y+LAT2 Utilized transport
   glycine [extracellular space] + sodium(1+) [extracellular space] + L-phenylalanine [cytoplasm] => glycine [cytoplasm] + sodium(1+) [cytoplasm] + L-phenylalanine [extracellular space]
   Genes: HGNC:11064

62. Y+LAT2 Utilized transport
   glycine [cytoplasm] + sodium(1+) [extracellular space] + L-tyrosine [extracellular space] => glycine [extracellular space] + sodium(1+) [cytoplasm] + L-tyrosine [cytoplasm]
   Genes: HGNC:11064

63. Y+LAT2 Utilized transport
   glycine [extracellular space] + sodium(1+) [extracellular space] + L-tyrosine [cytoplasm] => glycine [cytoplasm] + sodium(1+) [cytoplasm] + L-tyrosine [extracellular space]
   Genes: HGNC:11064

64. Y+LAT2 Utilized transport
   L-cysteine [extracellular space] + glycine [cytoplasm] + sodium(1+) [extracellular space] => L-cysteine [cytoplasm] + glycine [extracellular space] + sodium(1+) [cytoplasm]
   Genes: HGNC:11064

65. L-serine/L-cysteine Na-dependent exchange (Ser-L in)
   L-cysteine [cytoplasm] + sodium(1+) [extracellular space] + L-serine [extracellular space] => L-cysteine [extracellular space] + sodium(1+) [cytoplasm] + L-serine [cytoplasm]
   Genes: HGNC:10942 or HGNC:10943

66. L-serine/L-cysteine Na-dependent exchange (Cys-L in)
   L-cysteine [extracellular space] + sodium(1+) [extracellular space] + L-serine [cytoplasm] => L-cysteine [cytoplasm] + sodium(1+) [cytoplasm] + L-serine [extracellular space]
   Genes: HGNC:10942 or HGNC:10943

67. L-cysteine/L-threonine Na-dependent exchange (Thr-L in)
   L-cysteine [cytoplasm] + sodium(1+) [extracellular space] + L-threonine [extracellular space] => L-cysteine [extracellular space] + sodium(1+) [cytoplasm] + L-threonine [cytoplasm]
   Genes: HGNC:10942 or HGNC:10943

68. L-cysteine/L-threonine Na-dependent exchange (Cys-L in)
   L-cysteine [extracellular space] + sodium(1+) [extracellular space] + L-threonine [cytoplasm] => L-cysteine [cytoplasm] + sodium(1+) [cytoplasm] + L-threonine [extracellular space]
   Genes: HGNC:10942 or HGNC:10943

69. Y+LAT2 Utilized transport
   L-cysteine [cytoplasm] + glycine [extracellular space] + sodium(1+) [extracellular space] => L-cysteine [extracellular space] + glycine [cytoplasm] + sodium(1+) [cytoplasm]
   Genes: HGNC:11064

70. Y+LAT2 Utilized transport
   L-cysteine [extracellular space] + L-methionine [cytoplasm] + sodium(1+) [extracellular space] => L-cysteine [cytoplasm] + L-methionine [extracellular space] + sodium(1+) [cytoplasm]
   Genes: HGNC:11064

71. Y+LAT2 Utilized transport
   L-cysteine [cytoplasm] + L-methionine [extracellular space] + sodium(1+) [extracellular space] => L-cysteine [extracellular space] + L-methionine [cytoplasm] + sodium(1+) [cytoplasm]
   Genes: HGNC:11064

72. Y+LAT2 Utilized transport
   L-cysteine [extracellular space] + sodium(1+) [extracellular space] + L-tryptophan [cytoplasm] => L-cysteine [cytoplasm] + sodium(1+) [cytoplasm] + L-tryptophan [extracellular space]
   Genes: HGNC:11064

73. Y+LAT2 Utilized transport
   L-cysteine [cytoplasm] + sodium(1+) [extracellular space] + L-tryptophan [extracellular space] => L-cysteine [extracellular space] + sodium(1+) [cytoplasm] + L-tryptophan [cytoplasm]
   Genes: HGNC:11064

74. Y+LAT2 Utilized transport
   L-cysteine [extracellular space] + sodium(1+) [extracellular space] + L-phenylalanine [cytoplasm] => L-cysteine [cytoplasm] + sodium(1+) [cytoplasm] + L-phenylalanine [extracellular space]
   Genes: HGNC:11064

75. Y+LAT2 Utilized transport
   L-cysteine [cytoplasm] + sodium(1+) [extracellular space] + L-phenylalanine [extracellular space] => L-cysteine [extracellular space] + sodium(1+) [cytoplasm] + L-phenylalanine [cytoplasm]
   Genes: HGNC:11064

76. Y+LAT2 Utilized transport
   L-cysteine [extracellular space] + sodium(1+) [extracellular space] + L-tyrosine [cytoplasm] => L-cysteine [cytoplasm] + sodium(1+) [cytoplasm] + L-tyrosine [extracellular space]
   Genes: HGNC:11064

77. Y+LAT2 Utilized transport
   L-cysteine [cytoplasm] + sodium(1+) [extracellular space] + L-tyrosine [extracellular space] => L-cysteine [extracellular space] + sodium(1+) [cytoplasm] + L-tyrosine [cytoplasm]
   Genes: HGNC:11064

78. Y+LAT2 Utilized transport
   L-cysteine [extracellular space] + L-leucine [cytoplasm] + sodium(1+) [extracellular space] => L-cysteine [cytoplasm] + L-leucine [extracellular space] + sodium(1+) [cytoplasm]
   Genes: HGNC:11064

79. Y+LAT2 Utilized transport
   L-cysteine [cytoplasm] + L-leucine [extracellular space] + sodium(1+) [extracellular space] => L-cysteine [extracellular space] + L-leucine [cytoplasm] + sodium(1+) [cytoplasm]
   Genes: HGNC:11064

80. Y+LAT2 Utilized transport
   L-cysteine [extracellular space] + sodium(1+) [extracellular space] + L-proline [cytoplasm] => L-cysteine [cytoplasm] + sodium(1+) [cytoplasm] + L-proline [extracellular space]
   Genes: HGNC:11064

81. Y+LAT2 Utilized transport
   L-cysteine [cytoplasm] + sodium(1+) [extracellular space] + L-proline [extracellular space] => L-cysteine [extracellular space] + sodium(1+) [cytoplasm] + L-proline [cytoplasm]
   Genes: HGNC:11064

82. Y+LAT2 Utilized transport
   L-cysteine [extracellular space] + sodium(1+) [extracellular space] + L-valine [cytoplasm] => L-cysteine [cytoplasm] + sodium(1+) [cytoplasm] + L-valine [extracellular space]
   Genes: HGNC:11064

83. Y+LAT2 Utilized transport
   L-cysteine [cytoplasm] + sodium(1+) [extracellular space] + L-valine [extracellular space] => L-cysteine [extracellular space] + sodium(1+) [cytoplasm] + L-valine [cytoplasm]
   Genes: HGNC:11064

84. Y+LAT2 Utilized transport
   L-cysteine [extracellular space] + L-homoserine [cytoplasm] + sodium(1+) [extracellular space] => L-cysteine [cytoplasm] + L-homoserine [extracellular space] + sodium(1+) [cytoplasm]
   Genes: HGNC:11064

85. Y+LAT2 Utilized transport
   L-cysteine [cytoplasm] + L-homoserine [extracellular space] + sodium(1+) [extracellular space] => L-cysteine [extracellular space] + L-homoserine [cytoplasm] + sodium(1+) [cytoplasm]
   Genes: HGNC:11064

86. Y+LAT2 Utilized transport
   L-cysteine [extracellular space] + L-isoleucine [cytoplasm] + sodium(1+) [extracellular space] => L-cysteine [cytoplasm] + L-isoleucine [extracellular space] + sodium(1+) [cytoplasm]
   Genes: HGNC:11064

87. Y+LAT2 Utilized transport
   L-cysteine [cytoplasm] + L-isoleucine [extracellular space] + sodium(1+) [extracellular space] => L-cysteine [extracellular space] + L-isoleucine [cytoplasm] + sodium(1+) [cytoplasm]
   Genes: HGNC:11064

88. Y+LAT2 Utilized transport
   L-cysteine [extracellular space] + L-lysinium(1+) [cytoplasm] + sodium(1+) [extracellular space] => L-cysteine [cytoplasm] + L-lysinium(1+) [extracellular space] + sodium(1+) [cytoplasm]
   Genes: HGNC:11064

89. L-lysine transport in via sodium symport
   L-lysinium(1+) [extracellular space] + sodium(1+) [extracellular space] => L-lysinium(1+) [cytoplasm] + sodium(1+) [cytoplasm]
   Genes: HGNC:10969 or HGNC:11047

90. Y+LAT2 Utilized transport
   L-lysinium(1+) [extracellular space] + ornithine [cytoplasm] <=> L-lysinium(1+) [cytoplasm] + ornithine [extracellular space]
   Genes: HGNC:11064

91. Y+LAT2 Utilized transport
   L-histidine [cytoplasm] + L-lysinium(1+) [extracellular space] <=> L-histidine [extracellular space] + L-lysinium(1+) [cytoplasm]
   Genes: HGNC:11064

92. L-histidine transport in via sodium symport
   L-histidine [extracellular space] + sodium(1+) [extracellular space] => L-histidine [cytoplasm] + sodium(1+) [cytoplasm]
   Genes: HGNC:11047 or HGNC:13448

93. Y+LAT2 Utilized transport
   L-argininium(1+) [extracellular space] + L-histidine [cytoplasm] <=> L-argininium(1+) [cytoplasm] + L-histidine [extracellular space]
   Genes: HGNC:11064

94. Y+LAT2 Utilized transport
   L-argininium(1+) [extracellular space] + ornithine [cytoplasm] <=> L-argininium(1+) [cytoplasm] + ornithine [extracellular space]
   Genes: HGNC:11064

95. Y+LAT2 Utilized transport
   L-argininium(1+) [extracellular space] + L-citrulline [cytoplasm] <=> L-argininium(1+) [cytoplasm] + L-citrulline [extracellular space]
   Genes: HGNC:11064

96. Y+LAT2 Utilized transport
   L-argininium(1+) [cytoplasm] + glycine [extracellular space] + sodium(1+) [extracellular space] => L-argininium(1+) [extracellular space] + glycine [cytoplasm] + sodium(1+) [cytoplasm]
   Genes: HGNC:11064

97. Y+LAT2 Utilized transport
   glycine [cytoplasm] + L-leucine [extracellular space] + sodium(1+) [extracellular space] => glycine [extracellular space] + L-leucine [cytoplasm] + sodium(1+) [cytoplasm]
   Genes: HGNC:11064

98. Y+LAT2 Utilized transport
   glycine [extracellular space] + L-leucine [cytoplasm] + sodium(1+) [extracellular space] => glycine [cytoplasm] + L-leucine [extracellular space] + sodium(1+) [cytoplasm]
   Genes: HGNC:11064

99. Y+LAT2 Utilized transport
   glycine [cytoplasm] + sodium(1+) [extracellular space] + L-proline [extracellular space] => glycine [extracellular space] + sodium(1+) [cytoplasm] + L-proline [cytoplasm]
   Genes: HGNC:11064

100. Y+LAT2 Utilized transport
   glycine [extracellular space] + sodium(1+) [extracellular space] + L-proline [cytoplasm] => glycine [cytoplasm] + sodium(1+) [cytoplasm] + L-proline [extracellular space]
   Genes: HGNC:11064

101. Y+LAT2 Utilized transport
   L-asparagine [extracellular space] + glycine [cytoplasm] + sodium(1+) [extracellular space] => L-asparagine [cytoplasm] + glycine [extracellular space] + sodium(1+) [cytoplasm]
   Genes: HGNC:11064

102. Y+LAT2 Utilized transport
   L-asparagine [cytoplasm] + glycine [extracellular space] + sodium(1+) [extracellular space] => L-asparagine [extracellular space] + glycine [cytoplasm] + sodium(1+) [cytoplasm]
   Genes: HGNC:11064

103. L-asparagine transport in via sodium symport
   L-asparagine [extracellular space] + sodium(1+) [extracellular space] => L-asparagine [cytoplasm] + sodium(1+) [cytoplasm]
   Genes: HGNC:11047 or HGNC:13447 or HGNC:13448 or (HGNC:13557 and HGNC:27960) or HGNC:14679 or (HGNC:27960 and HGNC:29437)

104. Y+LAT2 Utilized transport
   L-asparagine [cytoplasm] + L-methionine [extracellular space] + sodium(1+) [extracellular space] => L-asparagine [extracellular space] + L-methionine [cytoplasm] + sodium(1+) [cytoplasm]
   Genes: HGNC:11064

105. Y+LAT2 Utilized transport
   L-asparagine [extracellular space] + L-methionine [cytoplasm] + sodium(1+) [extracellular space] => L-asparagine [cytoplasm] + L-methionine [extracellular space] + sodium(1+) [cytoplasm]
   Genes: HGNC:11064

106. Y+LAT2 Utilized transport
   L-asparagine [cytoplasm] + sodium(1+) [extracellular space] + L-tryptophan [extracellular space] => L-asparagine [extracellular space] + sodium(1+) [cytoplasm] + L-tryptophan [cytoplasm]
   Genes: HGNC:11064

107. Y+LAT2 Utilized transport
   L-asparagine [extracellular space] + sodium(1+) [extracellular space] + L-tryptophan [cytoplasm] => L-asparagine [cytoplasm] + sodium(1+) [cytoplasm] + L-tryptophan [extracellular space]
   Genes: HGNC:11064

108. Y+LAT2 Utilized transport
   L-asparagine [cytoplasm] + sodium(1+) [extracellular space] + L-phenylalanine [extracellular space] => L-asparagine [extracellular space] + sodium(1+) [cytoplasm] + L-phenylalanine [cytoplasm]
   Genes: HGNC:11064

109. Y+LAT2 Utilized transport
   L-asparagine [extracellular space] + sodium(1+) [extracellular space] + L-phenylalanine [cytoplasm] => L-asparagine [cytoplasm] + sodium(1+) [cytoplasm] + L-phenylalanine [extracellular space]
   Genes: HGNC:11064

110. Y+LAT2 Utilized transport
   L-asparagine [cytoplasm] + sodium(1+) [extracellular space] + L-tyrosine [extracellular space] => L-asparagine [extracellular space] + sodium(1+) [cytoplasm] + L-tyrosine [cytoplasm]
   Genes: HGNC:11064

111. Y+LAT2 Utilized transport
   L-asparagine [extracellular space] + sodium(1+) [extracellular space] + L-tyrosine [cytoplasm] => L-asparagine [cytoplasm] + sodium(1+) [cytoplasm] + L-tyrosine [extracellular space]
   Genes: HGNC:11064

112. Y+LAT2 Utilized transport
   L-asparagine [cytoplasm] + L-leucine [extracellular space] + sodium(1+) [extracellular space] => L-asparagine [extracellular space] + L-leucine [cytoplasm] + sodium(1+) [cytoplasm]
   Genes: HGNC:11064

113. Y+LAT2 Utilized transport
   L-asparagine [extracellular space] + L-leucine [cytoplasm] + sodium(1+) [extracellular space] => L-asparagine [cytoplasm] + L-leucine [extracellular space] + sodium(1+) [cytoplasm]
   Genes: HGNC:11064

114. Y+LAT2 Utilized transport
   L-asparagine [cytoplasm] + sodium(1+) [extracellular space] + L-proline [extracellular space] => L-asparagine [extracellular space] + sodium(1+) [cytoplasm] + L-proline [cytoplasm]
   Genes: HGNC:11064

115. Y+LAT2 Utilized transport
   L-asparagine [extracellular space] + sodium(1+) [extracellular space] + L-proline [cytoplasm] => L-asparagine [cytoplasm] + sodium(1+) [cytoplasm] + L-proline [extracellular space]
   Genes: HGNC:11064

116. Y+LAT2 Utilized transport
   L-asparagine [cytoplasm] + sodium(1+) [extracellular space] + L-valine [extracellular space] => L-asparagine [extracellular space] + sodium(1+) [cytoplasm] + L-valine [cytoplasm]
   Genes: HGNC:11064

117. Y+LAT2 Utilized transport
   L-asparagine [extracellular space] + sodium(1+) [extracellular space] + L-valine [cytoplasm] => L-asparagine [cytoplasm] + sodium(1+) [cytoplasm] + L-valine [extracellular space]
   Genes: HGNC:11064

118. Y+LAT2 Utilized transport
   L-asparagine [cytoplasm] + L-homoserine [extracellular space] + sodium(1+) [extracellular space] => L-asparagine [extracellular space] + L-homoserine [cytoplasm] + sodium(1+) [cytoplasm]
   Genes: HGNC:11064

119. Y+LAT2 Utilized transport
   L-asparagine [extracellular space] + L-homoserine [cytoplasm] + sodium(1+) [extracellular space] => L-asparagine [cytoplasm] + L-homoserine [extracellular space] + sodium(1+) [cytoplasm]
   Genes: HGNC:11064

120. Y+LAT2 Utilized transport
   L-asparagine [cytoplasm] + L-isoleucine [extracellular space] + sodium(1+) [extracellular space] => L-asparagine [extracellular space] + L-isoleucine [cytoplasm] + sodium(1+) [cytoplasm]
   Genes: HGNC:11064

121. Y+LAT2 Utilized transport
   L-asparagine [extracellular space] + L-isoleucine [cytoplasm] + sodium(1+) [extracellular space] => L-asparagine [cytoplasm] + L-isoleucine [extracellular space] + sodium(1+) [cytoplasm]
   Genes: HGNC:11064

122. Y+LAT2 Utilized transport
   L-isoleucine [extracellular space] + L-methionine [cytoplasm] + sodium(1+) [extracellular space] => L-isoleucine [cytoplasm] + L-methionine [extracellular space] + sodium(1+) [cytoplasm]
   Genes: HGNC:11064

123. Y+LAT2 Utilized transport
   L-isoleucine [cytoplasm] + sodium(1+) [extracellular space] + L-serine [extracellular space] => L-isoleucine [extracellular space] + sodium(1+) [cytoplasm] + L-serine [cytoplasm]
   Genes: HGNC:11064

124. Y+LAT2 Utilized transport
   L-isoleucine [extracellular space] + sodium(1+) [extracellular space] + L-tryptophan [cytoplasm] => L-isoleucine [cytoplasm] + sodium(1+) [cytoplasm] + L-tryptophan [extracellular space]
   Genes: HGNC:11064

125. Y+LAT2 Utilized transport
   L-isoleucine [cytoplasm] + L-methionine [extracellular space] + sodium(1+) [extracellular space] => L-isoleucine [extracellular space] + L-methionine [cytoplasm] + sodium(1+) [cytoplasm]
   Genes: HGNC:11064

126. Y+LAT2 Utilized transport
   L-isoleucine [extracellular space] + sodium(1+) [extracellular space] + L-phenylalanine [cytoplasm] => L-isoleucine [cytoplasm] + sodium(1+) [cytoplasm] + L-phenylalanine [extracellular space]
   Genes: HGNC:11064

127. Y+LAT2 Utilized transport
   L-isoleucine [cytoplasm] + sodium(1+) [extracellular space] + L-tryptophan [extracellular space] => L-isoleucine [extracellular space] + sodium(1+) [cytoplasm] + L-tryptophan [cytoplasm]
   Genes: HGNC:11064

128. Y+LAT2 Utilized transport
   L-isoleucine [extracellular space] + sodium(1+) [extracellular space] + L-tyrosine [cytoplasm] => L-isoleucine [cytoplasm] + sodium(1+) [cytoplasm] + L-tyrosine [extracellular space]
   Genes: HGNC:11064

129. Y+LAT2 Utilized transport
   L-isoleucine [cytoplasm] + sodium(1+) [extracellular space] + L-phenylalanine [extracellular space] => L-isoleucine [extracellular space] + sodium(1+) [cytoplasm] + L-phenylalanine [cytoplasm]
   Genes: HGNC:11064

130. Y+LAT2 Utilized transport
   L-isoleucine [extracellular space] + L-leucine [cytoplasm] + sodium(1+) [extracellular space] => L-isoleucine [cytoplasm] + L-leucine [extracellular space] + sodium(1+) [cytoplasm]
   Genes: HGNC:11064

131. Y+LAT2 Utilized transport
   L-isoleucine [cytoplasm] + sodium(1+) [extracellular space] + L-tyrosine [extracellular space] => L-isoleucine [extracellular space] + sodium(1+) [cytoplasm] + L-tyrosine [cytoplasm]
   Genes: HGNC:11064

132. Y+LAT2 Utilized transport
   L-isoleucine [extracellular space] + sodium(1+) [extracellular space] + L-proline [cytoplasm] => L-isoleucine [cytoplasm] + sodium(1+) [cytoplasm] + L-proline [extracellular space]
   Genes: HGNC:11064

133. Y+LAT2 Utilized transport
   L-isoleucine [cytoplasm] + L-leucine [extracellular space] + sodium(1+) [extracellular space] => L-isoleucine [extracellular space] + L-leucine [cytoplasm] + sodium(1+) [cytoplasm]
   Genes: HGNC:11064

134. Y+LAT2 Utilized transport
   L-isoleucine [extracellular space] + sodium(1+) [extracellular space] + L-valine [cytoplasm] => L-isoleucine [cytoplasm] + sodium(1+) [cytoplasm] + L-valine [extracellular space]
   Genes: HGNC:11064

135. Y+LAT2 Utilized transport
   L-isoleucine [cytoplasm] + sodium(1+) [extracellular space] + L-proline [extracellular space] => L-isoleucine [extracellular space] + sodium(1+) [cytoplasm] + L-proline [cytoplasm]
   Genes: HGNC:11064

136. Y+LAT2 Utilized transport
   L-isoleucine [extracellular space] + sodium(1+) [extracellular space] + L-threonine [cytoplasm] => L-isoleucine [cytoplasm] + sodium(1+) [cytoplasm] + L-threonine [extracellular space]
   Genes: HGNC:11064

137. Y+LAT2 Utilized transport
   L-isoleucine [cytoplasm] + sodium(1+) [extracellular space] + L-valine [extracellular space] => L-isoleucine [extracellular space] + sodium(1+) [cytoplasm] + L-valine [cytoplasm]
   Genes: HGNC:11064

138. Y+LAT2 Utilized transport
   L-homoserine [cytoplasm] + L-isoleucine [extracellular space] + sodium(1+) [extracellular space] => L-homoserine [extracellular space] + L-isoleucine [cytoplasm] + sodium(1+) [cytoplasm]
   Genes: HGNC:11064

139. L-homoserine via sodium symport
   L-homoserine [extracellular space] + sodium(1+) [extracellular space] => L-homoserine [cytoplasm] + sodium(1+) [cytoplasm]
   Genes: HGNC:11057 or HGNC:11060 or HGNC:11061

140. Y+LAT2 Utilized transport
   glycine [extracellular space] + L-homoserine [cytoplasm] + sodium(1+) [extracellular space] => glycine [cytoplasm] + L-homoserine [extracellular space] + sodium(1+) [cytoplasm]
   Genes: HGNC:11064

141. Y+LAT2 Utilized transport
   glycine [cytoplasm] + sodium(1+) [extracellular space] + L-valine [extracellular space] => glycine [extracellular space] + sodium(1+) [cytoplasm] + L-valine [cytoplasm]
   Genes: HGNC:11064

Subsystem: Transport, extracellular